One subsystem of SRR22360836_bin.7 (ParkinsonLab/Chicken_microbiome), a genome-scale metabolic model of an organism or community that the file does not name: 4 reactions and 1 gene.

- H2O + NAD + 4-Hydroxymuconic semialdehyde -> 2 H+ + NADH + Maleylacetate in the cytosol. 4-Hydroxymuconic-semialdehyde:NAD+ oxidoreductase (EC 1.2.1.61), encoded by k141_30566_2857_1433.
- H+ + NADH + Maleylacetate -> NAD + 3-Oxoadipate in the cytosol. 3-oxoadipate:NAD+ oxidoreductase (EC 1.3.1.32), encoded by k141_30566_2857_1433.
- H+ + NADPH + Maleylacetate -> NADP + 3-Oxoadipate in the cytosol. 3-oxoadipate:NADP+ oxidoreductase (EC 1.3.1.32), encoded by k141_30566_2857_1433.
- H+ + NADH + 5-Methylmaleylacetate -> NAD + 2-Methyl-3-oxoadipate in the cytosol. maleylacetate reductase (EC 1.3.1.32), encoded by k141_30566_2857_1433.

Subsystem: 4-hydroxyacetophenone degradation